Pseudomonas aeruginosa PAO1 SEED model (ModelSEED/ProjectNotebooks): Serine Biosynthesis
Organism: Pseudomonas aeruginosa PAO1
3 reactions and 8 genes.

- NAD + 3-Phosphoglycerate ⇌ NADH + H+ + 3-Phosphonooxypyruvate in the cytosol. 3-Phospho-D-glycerate:NAD+ 2-oxidoreductase (EC 1.1.1.95), encoded by peg.1297 or peg.317.
- 2-Oxoglutarate + phosphoserine ⇌ L-Glutamate + 3-Phosphonooxypyruvate in the cytosol. 3-Phosphoserine:2-oxoglutarate aminotransferase (EC 2.6.1.52), encoded by peg.3167.
- H2O + phosphoserine → Phosphate + L-Serine + H+ in the cytosol. L-O-Phosphoserine phosphohydrolase (EC 3.1.3.3), encoded by peg.1144 or peg.3255 or peg.336 or peg.4957 or peg.5289.

Genes: peg.1297, peg.317, peg.3167, peg.1144, peg.3255, peg.336, peg.4957, peg.5289